One subsystem of GCA_029023785.1 (dienerlab/2026_strain_course), a genome-scale metabolic model of an organism or community that the file does not name: 3 reactions and 2 genes.

reaction | equation | compartment | EC | gene rule | PMID
L-glutamine:D-fructose-6-phosphate isomerase (deaminating) | L-Glutamine + D-fructose-6-phosphate <=> L-Glutamate + D-Glucosamine phosphate | cytosol | 2.6.1.16 | CP118955_1_988 | -
L-glutamine:D-fructose-6-phosphate isomerase (deaminating) | L-Glutamine + 6-O-phosphonato-beta-D-fructofuranose <=> L-Glutamate + D-Glucosamine phosphate | cytosol | 2.6.1.16 | CP118955_1_988 | -
D-Glucosamine 1-phosphate 1,6-phosphomutase | D-Glucosamine1-phosphate <=> D-Glucosamine phosphate | cytosol | 5.4.2.10 | CP118955_1_987 | -

Subsystem: CMP-legionaminate biosynthesis I